Purine metabolism in an organism or community that the file does not name
Subsystem of S55_minglc_871_04-11-2021 (andreas-wagner-uzh/community-assembly-2022), a genome-scale metabolic model of an organism or community that the file does not name. It holds 15 reactions.
The model file names no subsystems; reactions are grouped by the subsystem or pathway that their identifiers have in BiGG, VMH, KEGG or MetaCyc, so a group may be only a fragment of its pathway.

reaction | equation | compartment | EC | gene rule | PMID
ATP:sulfate adenylyltransferase | ATP + Sulfate => PPi + APS | cytosol | - | - | -
5-Hydroxyisourate amidohydrolase | H2O + 5-Hydroxyisourate => 5-Hydroxy-2-oxo-4-ureido-2,5-dihydro-1H-imidazole-5-carboxylate | cytosol | - | - | -
rxn04457 | 5-Hydroxy-2-oxo-4-ureido-2,5-dihydro-1H-imidazole-5-carboxylate => CO2 + (R)-Allantoin | cytosol | - | - | -
rxn04456 | 5-Hydroxy-2-oxo-4-ureido-2,5-dihydro-1H-imidazole-5-carboxylate => CO2 + (S)-(+)-allantoin | cytosol | - | - | -
rxn01375 | H2O + adprib => AMP + Ribose 1-phosphate | cytosol | - | - | -
guanosine:orthophosphate ribosyltransferase | Phosphate + gsn <=> gua + Ribose 1-phosphate | cytosol | - | - | -
rxn03323 | H2O + 5-Ureido-4-imidazole carboxylate => CO2 + NH3 + 5-Amino-4-imidazole carboxylate | cytosol | - | - | -
Allantoate amidinohydrolase | H2O + alltt <=> urea + urdglyc | cytosol | - | - | -
(S)-Ureidoglycolate:NADP+ oxidoreductase | NADP + urdglyc => NADPH + H+ + oxur | cytosol | - | - | -
1-(5-Phospho-D-ribosyl)-5-amino-4-imidazolecarboxylate carboxy-lyase | 5aizc <=> CO2 + air | cytosol | - | - | -
GDP phosphohydrolase | H2O + gdp => Phosphate + GMP | cytosol | - | - | -
P1,P4-Bis(5'-nucleosyl)-tetraphosphate nucleotidohydrolase | GTP + GMP => H2O + gp4g | cytosol | - | - | -
Adenine aminohydrolase | H2O + Adenine => NH3 + HYXN | cytosol | - | - | -
4-aminoimidazole aminohydrolase | H2O + Aminoimidazole => NH3 + Imidazolone | cytosol | - | - | -
allantoate amidinohydrolase (decarboxylating) | H2O + alltt => CO2 + NH3 + Ureidoglycine | cytosol | - | - | -